De Novo Triacylglycerol Biosynthesis TG(i-24:0/18:0/i-15:0) (SMP0108086, PW109127)

Organism: Rattus norvegicus
Category: Metabolic

Summary
A triglyceride (TG, triacylglycerol, TAG, or triacylglyceride) is an ester derived from glycerol and three fatty acids. Triglycerides are the main constituents of body fat in humans and other animals, as well as vegetable fat. They are also present in the blood to enable the bidirectional transference of adipose fat and blood glucose from the liver, and are a major component of human skin oils (Wikipedia). De novo biosynthesis of triglycerides is also known as the phosphatidic acid pathway, and it is mainly associated with the liver and adipose tissue. All membrane-localized enzymes are coloured dark green in the image. First, dihydroxyacetone phosphate (or glycerone phosphate) from glycolysis is used by the cytosolic enzyme glycerol-3-phosphate dehydrogenase [NAD(+)] to synthesize sn-glycerol 3-phosphate. Second, the mitochondrial outer membrane enzyme glycerol-3-phosphate acyltransferase esterifies an acyl-group to the sn-1 position of sn-glycerol 3-phosphate to form 1-acyl-sn-glycerol 3-phosphate (lysophosphatidic acid or LPA). The next three steps are localized to the endoplasmic reticulum membrane. The enzyme 1-acyl-sn-glycerol-3-phosphate acyltransferase converts LPA into phosphatidic acid (1,2-diacyl-sn-glycerol 3-phosphate) by esterifying an acyl-group to the sn-2 position of the glycerol backbone. Next, magnesium-dependent phosphatidate phosphatase catalyzes the conversion of phosphatidic acid into diacylglycerol. Last, the enzyme diacylglycerol O-acyltransferase synthesizes triacylglycerol from diacylglycerol and a fatty acyl-CoA.

Proteins
Glycerol-3-phosphate dehydrogenase [NAD(+)] (Gpd1l, D3ZAP9); Glycerol-3-phosphate acyltransferase 2, mitochondrial (Gpat2, D3ZI76); 1-acylglycerol-3-phosphate O-acyltransferase 1; Lipin 2; Diacylglycerol O-acyltransferase 1 (Dgat1, Q9ERM3)

Metabolites
Coenzyme A; DG(i-24:0/18:0/0:0); Dihydroxyacetone phosphate; Glycerol 3-phosphate; Hydrogen Ion; Isopentadecanoyl-CoA; Isotetracosanoyl-CoA; LPA(i-24:0/0:0); NAD; NADH; PA(i-24:0/18:0); Phosphate; Stearoyl-CoA; TG(i-24:0/18:0/i-15:0); Water

Reactions and transport
1. NADH + Dihydroxyacetone phosphate + Hydrogen Ion => NAD + Glycerol 3-phosphate; catalyst: Glycerol-3-phosphate dehydrogenase [NAD(+)], cytoplasmic (Gpd1l)
2. Isotetracosanoyl-CoA + Glycerol 3-phosphate => Coenzyme A + LPA(i-24:0/0:0); catalyst: Glycerol-3-phosphate acyltransferase 2, mitochondrial (Gpat2)
3. Transport: LPA(i-24:0/0:0) [Mitochondrial Outer Membrane] => LPA(i-24:0/0:0) [Endoplasmic Reticulum Membrane]
4. Stearoyl-CoA + LPA(i-24:0/0:0) => Coenzyme A + PA(i-24:0/18:0); catalyst: 1-acylglycerol-3-phosphate O-acyltransferase 1
5. Water + PA(i-24:0/18:0) => DG(i-24:0/18:0/0:0) + Phosphate; catalyst: Lipin 2
6. DG(i-24:0/18:0/0:0) + Isopentadecanoyl-CoA => TG(i-24:0/18:0/i-15:0) + Coenzyme A; catalyst: Diacylglycerol O-acyltransferase (Dgat1)

Linked pathways
Glycolysis via Dihydroxyacetone phosphate